One subsystem of AGORA2 Bacillus thuringiensis HD 789, a genome-scale metabolic model of Bacillus thuringiensis HD 789, version 2.01: 4 reactions and 5 genes.

reaction | equation | compartment | EC | gene rule | PMID
Adenine Phosphoribosyltransferase | Adenine + 5-Phospho-alpha-D-ribose 1-diphosphate -> AMP + Diphosphate | cytosol | 2.4.2.7, 2.4.2.8 | BTF1_RS20230 | -
Guanine Phosphoribosyltransferase | Guanine + 5-Phospho-alpha-D-ribose 1-diphosphate -> GMP + Diphosphate | cytosol | 2.4.2.22, 2.4.2.7, 2.4.2.8 | BTF1_RS22235 or BTF1_RS25995 | -
Hypoxanthine Phosphoribosyltransferase (Hypoxanthine) | Hypoxanthine + 5-Phospho-alpha-D-ribose 1-diphosphate -> IMP + Diphosphate | cytosol | 2.4.2.8 | BTF1_RS22235 or BTF1_RS25995 | -
uracil phosphoribosyltransferase | 5-Phospho-alpha-D-ribose 1-diphosphate + uracil -> Diphosphate + UMP | cytosol | 2.4.2.9 | (BTF1_RS17375 or BTF1_RS24570) and BTF1_RS17375 | -

Genes: BTF1_RS20230, BTF1_RS22235, BTF1_RS25995, BTF1_RS17375, BTF1_RS24570

Subsystem: Nucleotide salvage pathway